One subsystem of 76857.9 (emmamglass/PATHGENN), a genome-scale metabolic model of Fusobacterium polymorphum: 9 reactions and 18 genes.
The model file names no subsystems; reactions are grouped by the subsystem or pathway that their identifiers have in BiGG, VMH, KEGG or MetaCyc, so a group may be only a fragment of its pathway.
Identifiers like fnu:FN1171 are KEGG genes, often of other species, which seem to stand in for this genome's matching genes.

- Propionate + ATP <=> Propionyl phosphate + ADP in the cytosol. ATP:propanoate phosphotransferase (EC 2.7.2.1, 2.7.2.15), encoded by fnu:FN1171.
- Propionyl-CoA + Phosphate <=> CoA + Propionyl phosphate in the cytosol. PTAALT-RXN (EC 2.3.1.-, 2.3.1.222, 2.3.1.8), encoded by rtg:NCTC13098_06494 or fpd:CTM68_01265 or fhw:RN87_00225.
- 2-Hydroxybutyrate + NAD <=> NADH + H+ + 2-Oxobutyrate in the cytosol. 2-Hydroxybutyrate:NAD+ oxidoreductase (EC 1.1.1.27), encoded by fhw:RN87_08600.
- CoA + 2-Oxobutyrate <=> Formate + Propionyl-CoA in the cytosol. 2-Oxobutanoate formate lyase (EC 2.3.1.-, 2.3.1.54), encoded by fnc:HMPREF0946_01047.
- Acetate + Acetoacetyl-CoA <=> Acetyl-CoA + Acetoacetate in the cytosol. Acetoacetyl-CoA:acetate CoA-transferase (EC 2.8.3.-, 2.8.3.8), encoded by fpd:CTM68_06775 or fne:FSDG_01985.
- (2S)-propane-1,2-diol => H2O + Propanal in the cytosol. Propane-1,2-Diol Hydro-Lyase (EC 4.2.1.28), encoded by cck:Ccar_06055 or fhw:RN87_00190 or fne:FSDG_02018 or fhw:RN87_00200.
- Propanal + NADH + H+ <=> Optal + NAD in the cytosol. Propane-1,3-diol:NAD+ 1-oxidoreductase (EC 1.1.1.1, 1.1.1.202), encoded by fpei:C4N17_07375 or yel:LC20_02023 or fne:FSDG_02021.
- Lactoyl-CoA <=> H2O + Acrylyl-CoA in the cytosol. Lactoyl-CoA hydro-lyase (EC 4.2.1.54), encoded by cbn:CbC4_1682 or dmi:Desmer_1800.
- 1,2-Propanediol + NAD <=> L-Lactaldehyde + NADH + H+ in the cytosol. Propane-1,2-diol:NAD+ oxidoreductase (EC 1.1.1.77), encoded by fpd:CTM68_03905.

Subsystem: Propanoate metabolism